One subsystem of reconB (resendislab/Modeling_Heterogeneity_Cancer_Metabolism_MICOM), a genome-scale metabolic model of Homo sapiens: 3 reactions and 3 genes.

reaction | equation | compartment | EC | gene rule | PMID
Nicotinate D-ribonucleotide synthase (ATP) | ATP(4-) + D-ribosylnicotinate => ADP(3-) + H+ + nicotinate D-ribonucleotide(2-) | cytoplasm | 2.7.1.173 | - | -
Nicotinate D-ribonucleotide:pyrophosphate phosphoribosyltransferase Nicotinate and nicotinamide metabolism EC:2.4.2.11 | diphosphate(3-) + nicotinate D-ribonucleotide(2-) <=> H+ + 5-O-phosphonato-alpha-D-ribofuranosyl diphosphate(5-) + nicotinic acid | cytoplasm | 2.4.2.11 | NAPRT [HGNC:30450] or QPRT [HGNC:9755] | 17604275
nucleotide phosphatase | H+ + nicotinic acid + alpha-D-ribose 1-phosphate(2-) => phosphate + D-ribosylnicotinate | cytoplasm | 3.4.2.1 | PNP [HGNC:7892] | -

Genes: PNP, NAPRT, QPRT

Subsystem: NAD metabolism